# Cardiolipin Biosynthesis CL(i-15:0/i-16:0/19:0/i-20:0) (PW604236)

Organism: Bos taurus
Category: Metabolic
Propagated by homology from PW465482

## Summary
Cardiolipin (CL) is an important component of the inner mitochondrial membrane where it constitutes about 20% of the total lipid composition. It is essential for the optimal function of numerous enzymes that are involved in mitochondrial energy metabolism (Wikipedia). Cardiolipin biosynthesis occurs mainly in the mitochondria, but there also exists an alternative synthesis route for CDP-diacylglycerol that takes place in the endoplasmic reticulum. This second route may supplement this pathway. All membrane-localized enzymes are coloured dark green in the image. First, dihydroxyacetone phosphate (or glycerone phosphate) from glycolysis is used by the cytosolic enzyme glycerol-3-phosphate dehydrogenase [NAD(+)] to synthesize sn-glycerol 3-phosphate. Second, the mitochondrial outer membrane enzyme glycerol-3-phosphate acyltransferase esterifies an acyl-group to the sn-1 position of sn-glycerol 3-phosphate to form 1-acyl-sn-glycerol 3-phosphate (lysophosphatidic acid or LPA). Third, the enzyme 1-acyl-sn-glycerol-3-phosphate acyltransferase converts LPA into phosphatidic acid (PA or 1,2-diacyl-sn-glycerol 3-phosphate) by esterifying an acyl-group to the sn-2 position of the glycerol backbone. PA is then transferred to the inner mitochondrial membrane to continue cardiolipin synthesis. Fourth, magnesium-dependent phosphatidate cytidylyltransferase catalyzes the conversion of PA into CDP-diacylglycerol. Fifth, CDP-diacylglycerol--glycerol-3-phosphate 3-phosphatidyltransferase synthesizes phosphatidylglycerophosphate (PGP). Sixth, phosphatidylglycerophosphatase and protein-tyrosine phosphatase dephosphorylates PGP to form phosphatidylglycerol (PG). Last, cardiolipin synthase catalyzes the synthesis of cardiolipin by transferring a phosphatidyl group from a second CDP-diacylglycerol to PG. It requires a divalent metal cation cofactor.

## Reactions among these elements
1. Dihydroxyacetone phosphate + NADH => Glycerol 3-phosphate + NAD; enzyme: Glycerol-3-phosphate dehydrogenase [NAD(+)], cytoplasmic (GPD1)
2. Isopentadecanoyl-CoA + Glycerol 3-phosphate => Coenzyme A + LysoPA(i-15:0/0:0); enzyme: Glycerol-3-phosphate acyltransferase

## Proteins
Glycerol-3-phosphate dehydrogenase [NAD(+)], cytoplasmic (GPD1, Q5EA88); Glycerol-3-phosphate dehydrogenase [NAD(+)], cytoplasmic (GPD1, Q2HJE6); Phosphatidate cytidylyltransferase 2 (CDS2, A0JNC1); CDP-diacylglycerol--glycerol-3-phosphate 3-phosphatidyltransferase, mitochondrial (PGS1, Q2KJ28); Glycerol-3-phosphate acyltransferase; 1-Acyl-sn-glycerol-3-phosphate acyltransferase epsilon; Phosphatidylglycerophosphatase and protein-tyrosine phosphatase 1; Cardiolipin synthase

## Genes in the diagram
GPAM, AGPAT4, PTPMT1, CRLS1

## Metabolites
CDP-DG(i-15:0/i-16:0); Coenzyme A; Cytidine monophosphate; Cytidine triphosphate; Dihydroxyacetone phosphate; Glycerol 3-phosphate; Hydrogen Ion; Isohexadecanoyl-CoA; Isopentadecanoyl-CoA; LysoPA(i-15:0/0:0); NAD; NADH; PG(16:0/16:0); Phosphate; Pyrophosphate; Water